Model Exported from COBRA Toolbox (emilpaulitz/PCM): MetaCyc:3,8-divinyl-chlorophyllide a biosynthesis I (aerobic, light-dependent)
Organism: an organism or community that the file does not name
4 reactions and 7 genes.

1. uroporphyrinogen III decarboxylase d0 (UPPD_h), EC 4.1.1.37
   4 H+, proton + Uroporphyrinogen_III → 4 CO2, carbon dioxide + Coproporphyrinogen_III  (chloroplast)
   Genes: TAV2_LOCUS10824 or lcl_OU466859.2_prot_CAH2053674.1_1921 or lcl_OU466860.2_prot_CAH2058613.1_639

2. coproporphyrinogen III oxidase d0 (CPPGO_h), EC 1.3.3.3
   O2, oxygen + 2 H+, proton + Coproporphyrinogen_III → 2 H2O, water + 2 CO2, carbon dioxide + Protoporphyrinogen_IX  (chloroplast)
   Genes: lcl_OU466857.2_prot_CAH2039021.1_3867

3. protoporphyrinogen-IX:oxygen oxidoreductase (R03222), EC 1.3.3.4
   3 O2, oxygen + Protoporphyrinogen_IX → 3 Hydrogen peroxide + Protoporphyrin  (chloroplast)
   Genes: lcl_OU466862.2_prot_CAH2072782.1_2910

4. magnesium-protoporphyrin IX monomethyl ester (oxidative) cyclase (MgPPOR_h2), EC 1.14.13.81
   Nicotinamide adenine dinucleotide phosphate - reduced + O2, oxygen + H+, proton + 13(1)-Hydroxy-magnesium-protoporphyrin IX 13-monomethyl ester → 2 H2O, water + Nicotinamide adenine dinucleotide phosphate + 13(1)-Oxo-magnesium-protoporphyrin IX 13-monomethyl ester  (chloroplast)
   Genes: TAV2_LOCUS15450 or lcl_OU466861.1_prot_CAH2063914.1_494